One subsystem of Latilactobacillus_curvatus_ELA214002_testmultiplegenomes (TheMEMOLab/SalmonMicrobialGenomeAtlas_SMGA), a genome-scale metabolic model of Latilactobacillus curvatus: 5 reactions and 6 genes.

1. D-Fructose 1-Phosphate D-Glyceraldehyde-3-Phosphate-Lyase, EC 4.1.2.13
   D-Fructose 1-phosphate <=> Dihydroxyacetone phosphate + D-Glyceraldehyde  (cytosol)
   Genes: Latilactobacillus_curvatus_ELA214002__testmultiplegenomes.RAST.CDS.1699

2. Hexokinase (D-Fructose:ATP), EC 2.7.1.1, 2.7.1.4
   ATP + D-Fructose => ADP + D-Fructose 6-phosphate + proton  (cytosol)
   Genes: Latilactobacillus_curvatus_ELA214002__testmultiplegenomes.RAST.CDS.1848 or Latilactobacillus_curvatus_ELA214002__testmultiplegenomes.RAST.CDS.1550

3. D-Fructose-6-phosphate D-erythrose-4-phosphate-lyase
   D-Fructose 6-phosphate + hydrogenphosphate => Acetyl phosphate + D-Erythrose 4-phosphate + Water  (cytosol)
   Genes: Latilactobacillus_curvatus_ELA214002__testmultiplegenomes.RAST.CDS.264

4. Mannose-6-Phosphate Isomerase, EC 5.3.1.8
   D-Mannose 6-phosphate <=> D-Fructose 6-phosphate  (cytosol)
   Genes: Latilactobacillus_curvatus_ELA214002__testmultiplegenomes.RAST.CDS.610

5. Phosphomannomutase, EC 5.4.2.8
   D-Mannose 1-phosphate <=> D-Mannose 6-phosphate  (cytosol)
   Genes: Latilactobacillus_curvatus_ELA214002__testmultiplegenomes.RAST.CDS.387

Genes: Latilactobacillus_curvatus_ELA214002__testmultiplegenomes.RAST.CDS.264, Latilactobacillus_curvatus_ELA214002__testmultiplegenomes.RAST.CDS.1699, Latilactobacillus_curvatus_ELA214002__testmultiplegenomes.RAST.CDS.1848, Latilactobacillus_curvatus_ELA214002__testmultiplegenomes.RAST.CDS.1550, Latilactobacillus_curvatus_ELA214002__testmultiplegenomes.RAST.CDS.610, Latilactobacillus_curvatus_ELA214002__testmultiplegenomes.RAST.CDS.387

Subsystem: Fructose and mannose metabolism